One subsystem of Lactobacillus delbrueckii subsp. bulgaricus strain ND04 (Tjmoutinho/Lactobacillus), a genome-scale metabolic model of Lactobacillus delbrueckii subsp. bulgaricus: 6 reactions and 6 genes.
The model file names no subsystems; reactions are grouped by the subsystem or pathway that their identifiers have in BiGG, VMH, KEGG or MetaCyc, so a group may be only a fragment of its pathway.

1. L-ornithine carboxy-lyase (putrescine-forming), EC 4.1.1.17
   Ornithine + H+ -> CO2 + Putrescine  (cytosol)
   Genes: (1585_._25_._peg_._1418 or 1585_._25_._peg_._547) or 1585_._25_._peg_._1874

2. 1-Pyrroline-4-hydroxy-2-carboxylate aminohydrolase (decyclizing), EC 3.5.4.22
   NH3 + 2,5-Dioxopentanoate -> H2O + H+ + 1-Pyrroline-4-hydroxy-2-carboxylate  (cytosol)
   Genes: 1585_._25_._peg_._1130 or 1585_._25_._peg_._1131

3. L-glutamate 5-semialdehyde dehydratase (spontaneous)
   L-Glutamate5-semialdehyde -> H2O + H+ + 1-Pyrroline-5-carboxylate  (cytosol)

4. gamma-glutamyl-gamma aminobutyric acid dehydrogenase, EC 1.2.1.-
   H2O + NADP + gamma-glutamyl-gamma-butyraldehyde -> NADPH + 2 H+ + gamma-Glutamyl-GABA  (cytosol)
   Genes: 1585_._25_._peg_._1782

5. 4-aminobutanal:NAD+ 1-oxidoreductase, EC 1.2.1.-, 1.2.1.19, 1.2.1.3
   H2O + NAD + 4-Aminobutanal -> NADH + 2 H+ + GABA  (cytosol)
   Genes: 1585_._25_._peg_._1782

6. rxn05126, EC 1.2.1.-
   H2O + NAD + gamma-glutamyl-gamma-butyraldehyde -> NADH + 2 H+ + gamma-Glutamyl-GABA  (cytosol)
   Genes: 1585_._25_._peg_._1782

Subsystem: Arginine and proline metabolism